Cardiolipin Biosynthesis CL(20:5(5Z,8Z,11Z,14Z,17Z)/20:3(11Z,14Z,17Z)/20:5(5Z,8Z,11Z,14Z,17Z)/16:0) (SMP0249096)

Organism: Homo sapiens
Category: Metabolite Pathway / Metabolic

Description:
Cardiolipin (CL) is an important component of the inner mitochondrial membrane where it constitutes about 20% of the total lipid composition. It is essential for the optimal function of numerous enzymes that are involved in mitochondrial energy metabolism (Wikipedia). Cardiolipin biosynthesis occurs mainly in the mitochondria, but there also exists an alternative synthesis route for CDP-diacylglycerol that takes place in the endoplasmic reticulum. This second route may supplement this pathway. All membrane-localized enzymes are coloured dark green in the image. First, dihydroxyacetone phosphate (or glycerone phosphate) from glycolysis is used by the cytosolic enzyme glycerol-3-phosphate dehydrogenase [NAD(+)] to synthesize sn-glycerol 3-phosphate. Second, the mitochondrial outer membrane enzyme glycerol-3-phosphate acyltransferase esterifies an acyl-group to the sn-1 position of sn-glycerol 3-phosphate to form 1-acyl-sn-glycerol 3-phosphate (lysophosphatidic acid or LPA). Third, the enzyme 1-acyl-sn-glycerol-3-phosphate acyltransferase converts LPA into phosphatidic acid (PA or 1,2-diacyl-sn-glycerol 3-phosphate) by esterifying an acyl-group to the sn-2 position of the glycerol backbone. PA is then transferred to the inner mitochondrial membrane to continue cardiolipin synthesis. Fourth, magnesium-dependent phosphatidate cytidylyltransferase catalyzes the conversion of PA into CDP-diacylglycerol. Fifth, CDP-diacylglycerol--glycerol-3-phosphate 3-phosphatidyltransferase synthesizes phosphatidylglycerophosphate (PGP). Sixth, phosphatidylglycerophosphatase and protein-tyrosine phosphatase dephosphorylates PGP to form phosphatidylglycerol (PG). Last, cardiolipin synthase catalyzes the synthesis of cardiolipin by transferring a phosphatidyl group from a second CDP-diacylglycerol to PG. It requires a divalent metal cation cofactor.

Proteins:
Glycerol-3-phosphate dehydrogenase [NAD(+)], cytoplasmic (GPD1, P21695); 1-Acyl-sn-glycerol-3-phosphate acyltransferase epsilon (AGPAT5, Q9NUQ2); Phosphatidate cytidylyltransferase 2 (CDS2, O95674); CDP-diacylglycerol--glycerol-3-phosphate 3-phosphatidyltransferase, mitochondrial (PGS1, Q32NB8); Phosphatidylglycerophosphatase and protein-tyrosine phosphatase 1 (PTPMT1, Q8WUK0); Cardiolipin synthase (CRLS1, Q9UJA2); Glycerol-3-phosphate acyltransferase

Genes in the diagram:
GPAM

Metabolites:
Coenzyme A; Cytidine monophosphate; Cytidine triphosphate; Dihydroxyacetone phosphate; Eicosapentaenoyl-CoA; Eicosatrienoyl-CoA; Glycerol 3-phosphate; Hydrogen Ion; LysoPA(20:5(5Z,8Z,11Z,14Z,17Z)/0:0); NAD; NADH; PG(16:0/16:0); Phosphate; Pyrophosphate; Water

Reactions among these elements:
1. Dihydroxyacetone phosphate + NADH => Glycerol 3-phosphate + NAD; catalyst: Glycerol-3-phosphate dehydrogenase [NAD(+)], cytoplasmic (GPD1)
2. Eicosapentaenoyl-CoA + Glycerol 3-phosphate => Coenzyme A + LysoPA(20:5(5Z,8Z,11Z,14Z,17Z)/0:0); catalyst: Glycerol-3-phosphate acyltransferase (GPAM)

References:
PMID 16678169, PMID 21173190, PMID 22409430, PMID 18238778, PMID 16460752, PMID 24549054, PMID 7772607, PMID 14702039, PMID 17974005